De Novo Triacylglycerol Biosynthesis TG(a-25:0/14:0/10:0) (PW164728)

Organism: Bos taurus
Category: Metabolic
Propagated by homology from PW039726

Description
A triglyceride (TG, triacylglycerol, TAG, or triacylglyceride) is an ester derived from glycerol and three fatty acids. Triglycerides are the main constituents of body fat in humans and other animals, as well as vegetable fat. They are also present in the blood to enable the bidirectional transference of adipose fat and blood glucose from the liver, and are a major component of human skin oils. (Wikipedia) De novo biosynthesis of triglycerides is also known as the phosphatidic acid pathway, and it is mainly associated with the liver and adipose tissue. All membrane-localized enzymes are coloured dark green in the image. First, dihydroxyacetone phosphate (or glycerone phosphate) from glycolysis is used by the cytosolic enzyme glycerol-3-phosphate dehydrogenase [NAD(+)] to synthesize sn-glycerol 3-phosphate. Second, the mitochondrial outer membrane enzyme glycerol-3-phosphate acyltransferase esterifies an acyl-group to the sn-1 position of sn-glycerol 3-phosphate to form 1-acyl-sn-glycerol 3-phosphate (lysophosphatidic acid or LPA). The next three steps are localized to the endoplasmic reticulum membrane. The enzyme 1-acyl-sn-glycerol-3-phosphate acyltransferase converts LPA into phosphatidic acid (1,2-diacyl-sn-glycerol 3-phosphate) by esterifying an acyl-group to the sn-2 position of the glycerol backbone. Next, magnesium-dependent phosphatidate phosphatase catalyzes the conversion of phosphatidic acid into diacylglycerol. Last, the enzyme diacylglycerol O-acyltransferase synthesizes triacylglycerol from diacylglycerol and a fatty acyl-CoA.

Reactions among these elements
1. Dihydroxyacetone phosphate + NADH => Glycerol 3-phosphate + NAD; catalyst: Glycerol-3-phosphate dehydrogenase [NAD(+)], cytoplasmic (GPD1)
2. Anteisopentacosanoyl-CoA + Glycerol 3-phosphate => Coenzyme A + LysoPA(a-25:0/0:0); catalyst: Glycerol-3-phosphate acyltransferase (GNPAT)
3. LysoPA(a-25:0/0:0) + Tetradecanoyl-CoA  => Coenzyme A + PA(a-25:0/14:0); catalyst: 1-Acyl-sn-glycerol-3-phosphate acyltransferase (AGPAT1)
4. PA(a-25:0/14:0) + Water => DG(a-25:0/14:0/0:0) + Phosphate; catalyst: Phosphatidate phosphatase
5. DG(a-25:0/14:0/0:0) + Decanoyl-CoA => TG(a-25:0/14:0/10:0) + Coenzyme A; catalyst: Diacylglycerol O-acyltransferase

Proteins
Glycerol-3-phosphate dehydrogenase [NAD(+)], cytoplasmic (GPD1, Q5EA88)

Metabolites
Anteisopentacosanoyl-CoA; Coenzyme A; Decanoyl-CoA; DG(a-25:0/14:0/0:0); Dihydroxyacetone phosphate; Glycerol 3-phosphate; Hydrogen Ion; LysoPA(a-25:0/0:0); NAD; NADH; PA(a-25:0/14:0); Phosphate; Tetradecanoyl-CoA ; TG(a-25:0/14:0/10:0); Water